One subsystem of AGORA2 Acinetobacter radioresistens TG02010, a genome-scale metabolic model of Acinetobacter radioresistens TG02010, version 2.01: 3 reactions and 2 genes.

reaction | equation | compartment | EC | gene rule | PMID
6, 7-Dihydropteridine Reductase | 6,7-dihydrobiopterin + H+ + NADH => NAD+ + 5,6,7,8-tetrahydrobiopterin | cytosol | 1.5.1.34 | B802_RS0101195 | -
GTP Cyclohydrolase I | GTP + H2O => 7,8-dihydroneopterin 3-triphosphate(4-) + Formate + H+ | cytosol | 3.5.4.16 | 1221310.3.1349_1.peg | -
NADPH:6, 7-Dihydropteridine Oxidoreductase Ec:1.5.1.34 | 6,7-dihydrobiopterin + H+ + NADPH => NADP+ + 5,6,7,8-tetrahydrobiopterin | cytosol | - | B802_RS0101195 | -

Subsystem: Tetrahydrobiopterin metabolism